# Cardiolipin Biosynthesis CL(11:0/i-16:0/a-17:0/i-17:0) (SMP0188285)

Organism: Homo sapiens
Category: Metabolite Pathway / Metabolic

## Summary
Cardiolipin (CL) is an important component of the inner mitochondrial membrane where it constitutes about 20% of the total lipid composition. It is essential for the optimal function of numerous enzymes that are involved in mitochondrial energy metabolism (Wikipedia). Cardiolipin biosynthesis occurs mainly in the mitochondria, but there also exists an alternative synthesis route for CDP-diacylglycerol that takes place in the endoplasmic reticulum. This second route may supplement this pathway. All membrane-localized enzymes are coloured dark green in the image. First, dihydroxyacetone phosphate (or glycerone phosphate) from glycolysis is used by the cytosolic enzyme glycerol-3-phosphate dehydrogenase [NAD(+)] to synthesize sn-glycerol 3-phosphate. Second, the mitochondrial outer membrane enzyme glycerol-3-phosphate acyltransferase esterifies an acyl-group to the sn-1 position of sn-glycerol 3-phosphate to form 1-acyl-sn-glycerol 3-phosphate (lysophosphatidic acid or LPA). Third, the enzyme 1-acyl-sn-glycerol-3-phosphate acyltransferase converts LPA into phosphatidic acid (PA or 1,2-diacyl-sn-glycerol 3-phosphate) by esterifying an acyl-group to the sn-2 position of the glycerol backbone. PA is then transferred to the inner mitochondrial membrane to continue cardiolipin synthesis. Fourth, magnesium-dependent phosphatidate cytidylyltransferase catalyzes the conversion of PA into CDP-diacylglycerol. Fifth, CDP-diacylglycerol--glycerol-3-phosphate 3-phosphatidyltransferase synthesizes phosphatidylglycerophosphate (PGP). Sixth, phosphatidylglycerophosphatase and protein-tyrosine phosphatase dephosphorylates PGP to form phosphatidylglycerol (PG). Last, cardiolipin synthase catalyzes the synthesis of cardiolipin by transferring a phosphatidyl group from a second CDP-diacylglycerol to PG. It requires a divalent metal cation cofactor.

## Proteins
Glycerol-3-phosphate dehydrogenase [NAD(+)], cytoplasmic (GPD1, P21695); 1-Acyl-sn-glycerol-3-phosphate acyltransferase epsilon (AGPAT5, Q9NUQ2); Phosphatidate cytidylyltransferase 2 (CDS2, O95674); CDP-diacylglycerol--glycerol-3-phosphate 3-phosphatidyltransferase, mitochondrial (PGS1, Q32NB8); Phosphatidylglycerophosphatase and protein-tyrosine phosphatase 1 (PTPMT1, Q8WUK0); Cardiolipin synthase (CRLS1, Q9UJA2); Glycerol-3-phosphate acyltransferase

## Genes in the diagram
GPAM

## Metabolites
CDP-DG(a-17:0/i-17:0); Coenzyme A; Cytidine monophosphate; Cytidine triphosphate; Dihydroxyacetone phosphate; Glycerol 3-phosphate; Hydrogen Ion; Isohexadecanoyl-CoA; NAD; NADH; PG(16:0/16:0); Phosphate; Pyrophosphate; Undecanoyl-CoA; Water

## Reactions among these elements
1. Dihydroxyacetone phosphate + NADH => Glycerol 3-phosphate + NAD; catalyst: Glycerol-3-phosphate dehydrogenase [NAD(+)], cytoplasmic (GPD1)

## References
PMID 16678169, PMID 21173190, PMID 22409430, PMID 16460752, PMID 24549054, PMID 7772607, PMID 14702039, PMID 17974005